Results_IEM_Recon3DStar (opencobra/COBRA.papers): Inositol phosphate metabolism
Organism: Homo sapiens
49 reactions and 56 genes.

- D-Glucose 6-phosphate -> 1D-myo-Inositol 1-phosphate in the cytosol. Myo-Inositol-1-Phosphate Synthase, encoded by ISYNA1. PMID 2906139.
- H2O + 1D-myo-Inositol 1-phosphate -> Phosphate + Myo-Inositol in the cytosol. Myo-Inositol 1-Phosphatase, encoded by IMPA1 or IMPA2 or MTMR1 or MTMR2.
- O2 + Myo-Inositol -> H2O + H+ + D-Glucuronate in the cytosol. Inositol Oxygenase (EC 1.1.1.42), encoded by MIOX. PMID 11133652, 12719981.
- D-Glucose 6-phosphate -> 1D-myo-Inositol 3-phosphate in the cytosol. 1D-Myo-Inositol-3-Phosphate Lyase (Isomerizing) (EC 3.6.3.44, 3.6.3.1), encoded by ISYNA1. PMID 9070263, 11355874, 25947375.
- H2O + 1D-myo-Inositol 3-phosphate -> Phosphate + Myo-Inositol in the cytosol. Myo-Inositol 3-Phosphatase, encoded by IMPA1 or IMPA2.
- H2O + 1D myo Inositol 1 3 4 5 tetrakisphosphate C6H8O18P4 -> Phosphate + 1D-myo-Inositol 1,3,4-trisphosphate in the cytosol. Inositol-1, 3, 4, 5-Trisphosphate 5-Phosphatase (EC 4.2.1.18), encoded by INPP5D or SYNJ1 or INPPL1 or INPP5J or SYNJ1 or INPP5J or INPP5B or INPP5E or INPP5A. PMID 12434311, 3082934.
- H2O + 1D-myo-Inositol 1,3,4-trisphosphate -> Phosphate + 1D-myo-Inositol 1,3-bisphosphate in the cytosol. Inositol-1, 3, 4-Trisphosphate 4-Phosphatase (EC 4.2.3.3), no gene assigned. PMID 1537826, 16037240, 8853285. Previously EC 4.2.99.11 this rxn represents the enzymatic conversion or non-enzymatic fragmentation of dhap to mthgxl - NCD
- H2O + 1D-myo-Inositol 1,3-bisphosphate -> Phosphate + 1D-myo-Inositol 1-phosphate in the cytosol. Inositol-1, 3-Bisphosphate 3-Phosphatase (EC 1.4.3.4), no gene assigned. PMID 12072962, 15035803, 8920635, 9653080.
- H2O + 1D-myo-Inositol 1,3,4-trisphosphate -> Phosphate + 1D-myo-Inositol 3,4-bisphosphate in the cytosol. Inositol-1, 3, 4-Trisphosphate 1-Phosphatase (EC 4.2.3.3), encoded by INPP1. PMID 1537826, 16037240, 8853285. this rxn also represents the enzymatic conversion or non-enzymatic fragmentation of g3p to mthgxl - NCD
- H2O + 1D-myo-Inositol 3,4-bisphosphate -> Phosphate + 1D-myo-Inositol 3-phosphate in the cytosol. Inositol-3, 4-Bisphosphate 4-Phosphatase (EC 3.1.3.61), encoded by INPP4A or INPP4A or INPP4B. PMID 2906139, 8390685.
- ATP + 1D myo Inositol 1 4 5 trisphosphate C6H9O15P3 -> H+ + ADP + 1D myo Inositol 1 3 4 5 tetrakisphosphate C6H8O18P4 in the cytosol. Inositol-1, 4, 5-Trisphosphate 3-Kinase (EC 3.1.3.56), encoded by ITPKA or ITPKC or ITPKB. PMID 10593988, 10764818, 15261714, 2906139, 7721860, 8006039, 8013665, 8530088, 8769125, 9428629, 9824312.
- H2O + 1D myo Inositol 1 4 5 trisphosphate C6H9O15P3 -> Phosphate + 1D-myo-Inositol 1,4-bisphosphate in the cytosol. Inositol-1, 4, 5-Trisphosphate 5-Phosphatase, encoded by INPP5D or SYNJ1 or INPPL1 or INPP5J or SYNJ1 or INPP5J or INPP5B or INPP5E or INPP5A. PMID 2906139.
- H2O + 1D-myo-Inositol 1,4-bisphosphate -> Phosphate + 1D-myo-Inositol 1-phosphate in the cytosol. Inositol-1, 4-Bisphosphate 4-Phosphatase (EC 3.1.3.61), no gene assigned. PMID 2906139, 8390685.
- H2O + 1D-myo-Inositol 1,4-bisphosphate -> Phosphate + 1D-myo-Inositol 4-phosphate in the cytosol. Inositol-1, 4-Bisphosphate 1-Phosphatase (EC 3.1.3.64), encoded by INPP1. PMID 2906139.
- H2O + 1D-myo-Inositol 4-phosphate -> Phosphate + Myo-Inositol in the cytosol. Myo-Inositol 4-Phosphatase, encoded by IMPA1 or IMPA2.
- H2O + Phosphatidylinositol-3,4,5-trisphosphate (Homo sapiens) -> Phosphate + Phosphatidylinositol 4,5-bisphosphate (Homo sapiens) in the cytosol. Phosphatidylinositol-3, 4, 5-Trisphosphate 3-Phosphatase (EC 1.14.16.1), encoded by PTEN. PMID 10727395, 9450897. SAB  unlumped form of PHETHPTOX according to PMID 10727395
- ATP + Phosphatidylinositol 4,5-bisphosphate (Homo sapiens) -> H+ + ADP + Phosphatidylinositol-3,4,5-trisphosphate (Homo sapiens) in the cytosol. Phosphatidylinositol 4, 5-Bisphosphate 3-Kinase (EC 2.6.1.58), encoded by (PIK3CB and PIK3R1) or (PIK3CD and PIK3R3) or (PIK3R2 and PIK3CA) or (PIK3CD and PIK3R1) or (PIK3CD and PIK3R1) or (PIK3CB and PIK3R1) or (PIK3R2 and PIK3CB) or (PIK3R1 and PIK3CA) or (HCST and PIK3CG) or (PIK3R5 and PIK3CG) or (PIK3R1 and PIK3CD) or (PIK3CA and PIK3R1) or (PIK3CA and PIK3R3) or (PIK3CA and PIK3R1) or (PIK3CB and PIK3R3) or (PIK3CD and PIK3R2) or (PIK3R1 and PIK3CB). PMID 12728269.
- H2O + Phosphatidylinositol-3,4,5-trisphosphate (Homo sapiens) -> Phosphate + Phosphatidylinositol-3,4-bisphosphate (Homo sapiens) in the cytosol. Phosphatidylinositol-3, 4, 5-Trisphosphate 5-Phosphatase (EC 1.14.11.18), encoded by INPP5B or INPP5J or INPP5D or INPPL1 or SYNJ2 or INPP5E or SYNJ1 or INPP5J or SYNJ1 or INPP5A. PMID 8954107, 9326940.
- ATP + Phosphatidylinositol-3,4-bisphosphate (Homo sapiens) -> H+ + ADP + Phosphatidylinositol-3,4,5-trisphosphate (Homo sapiens) in the cytosol. Phosphatidylinositol 3, 4-Bisphosphate 5-Kinase (EC 3.1.3.67), encoded by PIP5K1A or PIP5K1C or PIP5K1B. PMID 11463863, 12728269.
- H2O + Phosphatidylinositol 4,5-bisphosphate (Homo sapiens) -> Phosphate + 1-Phosphatidyl-1D-myo-inositol 5-phosphate (Homo sapiens) in the cytosol. Phosphatidylinositol-4, 5-Bisphosphate 4-Phosphatase (EC 2.7.1.68), no gene assigned. PMID 10358929, 9211928, 9367159. NCD FULLR corresponds to acyl/R groups in texts. NJ changed EC from 2.7.1.149 (pail5p) to 2.7.1.68 (pail4p) - NCD
- ATP + 1-Phosphatidyl-1D-myo-inositol 5-phosphate (Homo sapiens) -> H+ + ADP + Phosphatidylinositol-3,5-bisphosphate (Homo sapiens) in the cytosol. Phosphatidylinositol-5-Phosphate 3-Kinase (EC 2.7.1.68), encoded by (PIK3R1 and PIK3CB) or (PIK3R5 and PIK3CG) or (PIK3R1 and PIK3CA) or (PIK3CD and PIK3R1) or (PIK3C2B) or (PIK3C2A) or (PIK3CD and PIK3R2) or (PIK3R1 and PIK3CD) or (PIK3R2 and PIK3CB) or (PIK3CA and PIK3R1) or (PIK3C2G) or (PIK3CA and PIK3R3) or (PIK3CB and PIK3R1) or (HCST and PIK3CG) or (PIK3CB and PIK3R3) or (PIK3CD and PIK3R1) or (PIK3R2 and PIK3CA) or (PIK3C3) or (PIK3CD and PIK3R3) or (PIK3CB and PIK3R1) or (PIK3CA and PIK3R1). PMID 164238, 7852364, 8841185, 8955136. Notice that contrary to some standards in texts, KEGG, etc, the Rtotal group accounts for the whole fatty acyl CoA (so the CHO only accounts for the core backbone), manner in which Rtotal was produced accounts for O and H balances. Formation of the Rtotal group (rxn flux)accounted for mass balance for CoA NJ changed EC from 2.7.1.149 (pail5p) to 2.7.1.68 (pail4p) - NCD
- ATP + 1-Phosphatidyl-1D-myo-inositol 5-phosphate (Homo sapiens) -> H+ + ADP + Phosphatidylinositol 4,5-bisphosphate (Homo sapiens) in the cytosol. Phosphatidylinositol-5-Phosphate 4-Kinase (EC 2.7.1.68), encoded by PI4KA or PI4K2A or PI4KB. PMID 12728269. Notice that contrary to some standards in texts, KEGG, etc, the Rtotal group accounts for the whole fatty acyl CoA (so the CHO only accounts for the core backbone), manner in which Rtotal was produced accounts for O and H balances. Formation of the Rtotal group (rxn flux)accounted for mass balance for CoA NJ changed EC from 2.7.1.149 (pail5p) to 2.7.1.68 (pail4p) - NCD
- H2O + Phosphatidylinositol 4,5-bisphosphate (Homo sapiens) -> Phosphate + 1-Phosphatidyl-1D-myo-inositol 4-phosphate (Homo sapiens) in the cytosol. Phosphatidylinositol-4, 5-Bisphosphate 5-Phosphatase (EC 1.14.16.1), encoded by SYNJ1 or INPP5E or OCRL or SYNJ2 or SYNJ1 or OCRL or INPP5B. PMID 12728269. NCD FULLR corresponds to acyl/R groups in texts. NJ changed EC from 2.7.1.149 (pail5p) to 2.7.1.68 (pail4p) - NCD
- ATP + 1-Phosphatidyl-1D-myo-inositol 4-phosphate (Homo sapiens) -> H+ + ADP + Phosphatidylinositol-3,4-bisphosphate (Homo sapiens) in the cytosol. Phosphatidylinositol 4-Phosphate 3-Kinase (EC 2.7.1.153), encoded by (PIK3CB and PIK3R1) or (PIK3R2 and PIK3CA) or (PIK3CD and PIK3R2) or (PIK3C2B) or (PIK3C2A) or (PIK3CD and PIK3R3) or (PIK3CD and PIK3R1) or (PIK3CB and PIK3R3) or (PIK3R1 and PIK3CA) or (PIK3C2G) or (PIK3CB and PIK3R1) or (PIK3R2 and PIK3CB) or (PIK3R5 and PIK3CG) or (PIK3CD and PIK3R1) or (PIK3R1 and PIK3CD) or (PIK3CA and PIK3R3) or (PIK3CA and PIK3R1) or (HCST and PIK3CG) or (PIK3R1 and PIK3CB) or (PIK3CA and PIK3R1). PMID 12728269.
- H2O + 1-Phosphatidyl-1D-myo-inositol 4-phosphate (Homo sapiens) -> H+ + Diacylglycerol (homo sapiens) + 1D-myo-Inositol 1,4-bisphosphate in the cytosol. Phosphatidylinositol 4-Phosphate Phospholipase C (EC 3.1.4.11), encoded by PLCB1 or PLCE1 or PLCH2 or PLCD3 or PLCZ1 or PLCH1 or PLCL1 or PLCB3 or PLCD1 or PLCXD2 or PLCB4 or PLCB1 or PLCG1 or PLCG1 or PLCG2 or PLCB2 or PLCB4 or PLCD4. PMID 10702670, 10702683, 10760467, 11022047, 11022048, 11118617, 12117804, 12213492, 12416999, 13333955, 15140260, 1644792, 2167438, 7607669, 7612006, 7633416, 7789993, 7835906, 7849701, 7890667, 8530101, 9345909.
- H2O + 1-Phosphatidyl-1D-myo-inositol 4-phosphate (Homo sapiens) -> Phosphate + Phosphatidylinositol (homo sapiens) in the cytosol. Phosphatidylinositol-4-Phosphate 4-Phosphatase, no gene assigned. PMID 12728269. NCD Notice that contrary to some standards in texts, KEGG, etc, the Rtotal group accounts for the whole fatty acyl CoA (so the CHO only accounts for the core backbone), manner in which Rtotal was produced accounts for O and H balances. Formation of the Rtotal group (rxn flux)accounted for mass balance for CoA NJ changed EC from 2.7.1.149 (pail5p) to 2.7.1.68 (pail4p) - NCD
- ATP + Phosphatidylinositol (homo sapiens) -> H+ + ADP + 1-Phosphatidyl-1D-myo-inositol 3-phosphate (Homo sapiens) in the cytosol. Phosphatidylinositol 3-Kinase, encoded by (PIK3R1 and PIK3CB) or (PIK3R5 and PIK3CG) or (PIK3CA and PIK3R1) or (PIK3CD and PIK3R1) or PIK3C2B or PIK3C2A or (PIK3CD and PIK3R2) or (PIK3R1 and PIK3CD) or (PIK3R2 and PIK3CB) or (PIK3CA and PIK3R1) or PIK3C2G or (PIK3CA and PIK3R3) or (PIK3CB and PIK3R1) or (HCST and PIK3CG) or (PIK3CB and PIK3R3) or (PIK3CD and PIK3R1) or (PIK3R2 and PIK3CA) or PIK3C3 or (PIK3CD and PIK3R3) or (PIK3CB and PIK3R1) or (PIK3R1 and PIK3CA). PMID 10760467, 11118617, 12213492.
- ATP + 1-Phosphatidyl-1D-myo-inositol 3-phosphate (Homo sapiens) -> H+ + ADP + Phosphatidylinositol-3,4-bisphosphate (Homo sapiens) in the cytosol. Phosphatidylinositol 3-Phosphate 4-Kinase, encoded by PI4K2A or PI4KA or PIP5K1A or PIP5K1C or PIP5K1B or PI4KB. PMID 12728269.
- ATP + 1-Phosphatidyl-1D-myo-inositol 3-phosphate (Homo sapiens) -> H+ + ADP + Phosphatidylinositol-3,5-bisphosphate (Homo sapiens) in the cytosol. Phosphatidylinositol 3-Phosphate 5-Kinase, encoded by PIP5K1A or PIP5K1C or PIP5K1B. PMID 10358929, 1850246, 1851250, 2174884, 8042983.
- ATP + Phosphatidylinositol (homo sapiens) -> H+ + ADP + 1-Phosphatidyl-1D-myo-inositol 5-phosphate (Homo sapiens) in the cytosol. Phosphatidylinositol 5-Kinase (EC 2.7.1.149), encoded by PIP5K1A or PIP5K1C or PIP5K1B. PMID 12728269.
- H2O + Phosphatidylinositol (homo sapiens) -> H+ + Diacylglycerol (homo sapiens) + 1D-myo-Inositol 1-phosphate in the cytosol. Phosphatidylinositol Phospholipase C (EC 2.7.1.137), encoded by PLCB1 or PLCG2 or PLCH1 or PLCD3 or PLCZ1 or PLCD4 or PLCH2 or PLCG1 or PLCE1 or PLCXD2 or PLCB4 or PLCB3 or PLCG1 or PLCL1 or PLCB4 or PLCB2 or PLCB1 or PLCD1. PMID 12728269.
- H2O + Phosphatidylinositol 4,5-bisphosphate (Homo sapiens) -> H+ + Diacylglycerol (homo sapiens) + 1D myo Inositol 1 4 5 trisphosphate C6H9O15P3 in the cytosol. Phosphatidylinositol 4, 5-Bisphosphate Phospholipase C (EC 2.7.1.153), encoded by PLCB1 or PLCG2 or PLCH2 or PLCD3 or PLCZ1 or PLCD4 or PLCB2 or PLCG1 or PLCE1 or PLCD1 or PLCB4 or PLCB3 or PLCG1 or PLCL1 or PLCB4 or PLCXD2 or PLCB1 or PLCH1. PMID 12507995, 15780590, 2174051, 7624799, 7713498, 8246984, 9113989.
- H2O + Phosphatidylinositol-3,4,5-trisphosphate (Homo sapiens) -> Phosphatidylinositol 4,5-bisphosphate (Homo sapiens) + Phosphate in the nucleus. Phosphatidylinositol-3, 4, 5-Trisphosphate 3-Phosphatase, Nuclear (EC 4.1.1.28), encoded by PTEN. PMID 4829444.
- ATP + Phosphatidylinositol 4,5-bisphosphate (Homo sapiens) -> H+ + ADP + Phosphatidylinositol-3,4,5-trisphosphate (Homo sapiens) in the nucleus. Phosphatidylinositol 4, 5-Bisphosphate 3-Kinase, Nuclear (EC 2.6.1.58), no gene assigned. PMID 12728269. EC 3.1.3.- NCD
- H2O + Phosphatidylinositol-3,4,5-trisphosphate (Homo sapiens) -> Phosphate + Phosphatidylinositol-3,4-bisphosphate (Homo sapiens) in the nucleus. Phosphatidylinositol-3, 4, 5-Trisphosphate 5-Phosphatase, Nuclear (EC 2.7.8.11), no gene assigned. PMID 10799718.
- H2O + Phosphatidylinositol-3,4-bisphosphate (Homo sapiens) -> 1-Phosphatidyl-1D-myo-inositol 4-phosphate (Homo sapiens) + Phosphate in the nucleus. Phosphatidylinositol-3, 4-Bisphosphate 3-Phosphatase, Nuclear (EC 1.14.99.1), no gene assigned. PMID 14511332, 1907252.
- ATP + 1-Phosphatidyl-1D-myo-inositol 4-phosphate (Homo sapiens) -> H+ + ADP + Phosphatidylinositol-3,4-bisphosphate (Homo sapiens) in the nucleus. Phosphatidylinositol 4-Phosphate 3-Kinase, Nuclear, no gene assigned. PMID 10358929.
- H2O + Phosphatidylinositol-3,4-bisphosphate (Homo sapiens) -> Phosphate + 1-Phosphatidyl-1D-myo-inositol 3-phosphate (Homo sapiens) in the nucleus. Phosphatidylinositol-3, 4-Bisphosphate 4-Phosphatase, Nuclear (EC 3.1.3.67), no gene assigned. PMID 11463863.
- H2O + 1-Phosphatidyl-1D-myo-inositol 3-phosphate (Homo sapiens) -> Phosphatidylinositol (homo sapiens) + Phosphate in the nucleus. Phosphatidylinositol-3-Phosphate 3-Phosphatase, Nuclear, no gene assigned. PMID 12728269.
- ATP + Phosphatidylinositol (homo sapiens) -> H+ + ADP + 1-Phosphatidyl-1D-myo-inositol 3-phosphate (Homo sapiens) in the nucleus. Phosphatidylinositol 3-Kinase, Nuclear (EC 2.7.1.68), no gene assigned. PMID 2425833.
- ATP + 1-Phosphatidyl-1D-myo-inositol 3-phosphate (Homo sapiens) -> H+ + ADP + Phosphatidylinositol-3,4-bisphosphate (Homo sapiens) in the nucleus. Phosphatidylinositol 3-Phosphate 4-Kinase, Nuclear, no gene assigned. PMID 12728269.
- ATP + Phosphatidylinositol-3,4-bisphosphate (Homo sapiens) -> H+ + ADP + Phosphatidylinositol-3,4,5-trisphosphate (Homo sapiens) in the nucleus. Phosphatidylinositol 3, 4-Bisphosphate 5-Kinase, Nuclear (EC 1.5.1.12), no gene assigned. PMID 10358929.
- ATP + Phosphatidylinositol (homo sapiens) -> H+ + ADP + 1-Phosphatidyl-1D-myo-inositol 4-phosphate (Homo sapiens) in the nucleus. Phosphatidylinositol 4-Kinase, Nuclear (EC 2.7.1.149), no gene assigned. PMID 10358929, 9211928, 9367159.
- ATP + 1-Phosphatidyl-1D-myo-inositol 4-phosphate (Homo sapiens) -> H+ + ADP + Phosphatidylinositol 4,5-bisphosphate (Homo sapiens) in the nucleus. Phosphatidylinositol 4-Phosphate 5-Kinase, Nuclear (EC 3.1.3.36), no gene assigned. PMID 12728269.
- H2O + Phosphatidylinositol 4,5-bisphosphate (Homo sapiens) -> 1-Phosphatidyl-1D-myo-inositol 4-phosphate (Homo sapiens) + Phosphate in the nucleus. Phosphatidylinositol-4, 5-Bisphosphate 5-Phosphatase, Nuclear (EC 2.7.1.68), no gene assigned. PMID 10358929. NCD FULLR corresponds to acyl/R groups in texts. NJ changed EC from 2.7.1.149 (pail5p) to 2.7.1.68 (pail4p) - NCD
- H2O + 1-Phosphatidyl-1D-myo-inositol 4-phosphate (Homo sapiens) -> H+ + Diacylglycerol (homo sapiens) + 1D-myo-Inositol 1,4-bisphosphate in the nucleus. Phosphatidylinositol 4-Phosphate Phospholipase C, Nucleus (EC 2.7.1.68), encoded by PLCB1 or PLCB1. PMID 7624799, 7713498, 8246984, 9113989, 9337861, 9830063, 9878262. NCD Notice that contrary to some standards in texts, KEGG, etc, the Rtotal group accounts for the whole fatty acyl CoA (so the CHO only accounts for the core backbone), manner in which Rtotal was produced accounts for O and H balances. Formation of the Rtotal group (rxn flux)accounted for mass balance for CoA NJ changed EC from 2.7.1.149 (pail5p) to 2.7.1.68 (pail4p) - NCD
- ATP + Phosphatidylinositol (homo sapiens) -> H+ + ADP + 1-Phosphatidyl-1D-myo-inositol 5-phosphate (Homo sapiens) in the nucleus. Phosphatidylinositol 5-Kinase, Nuclear (EC 2.7.1.137), no gene assigned. PMID 7624799, 7628435, 7713498, 8246984, 9113989, 9337861, 9830063, 9878262.
- ATP + 1-Phosphatidyl-1D-myo-inositol 5-phosphate (Homo sapiens) -> H+ + ADP + Phosphatidylinositol 4,5-bisphosphate (Homo sapiens) in the nucleus. Phosphatidylinositol-5-Phosphate 4-Kinase, Nuclear (EC 2.7.1.68), no gene assigned. PMID 10702670, 10702683, 10760467, 11022047, 11022048, 11118617, 12117804, 12213492, 12416999, 13333955, 15140260, 1644792, 2167438, 7607669, 7612006, 7633416, 7789993, 7835906, 7849701, 7890667, 8530101, 9345909.
- H2O + Phosphatidylinositol (homo sapiens) -> H+ + Diacylglycerol (homo sapiens) + 1D-myo-Inositol 1-phosphate in the nucleus. Phosphatidylinositol Phospholipase C, Nucleus (EC 2.7.1.67), encoded by PLCB1 or PLCB1. PMID 12324459, 164238, 8662589.

Genes: MIOX, INPP5D, SYNJ1, INPPL1, INPP5J, INPP5B, INPP5E, INPP5A, INPP1, ITPKA, ITPKC, ITPKB, ISYNA1, INPP4A, INPP4B, PTEN, SYNJ2, PIP5K1A, PIP5K1C, PIP5K1B, PI4K2A, PI4KA, PI4KB, PIK3CB, PIK3R1, PIK3CD, PIK3R3, PIK3R2, PIK3CA, HCST, PIK3CG, PIK3R5, OCRL, PLCB1, PLCG2, PLCH2, PLCD3, PLCZ1, PLCD4, PLCB2, PLCG1, PLCE1, PLCD1, PLCB4, PLCB3, PLCL1, PLCXD2, PLCH1, PIK3C2B, PIK3C2A, PIK3C2G, PIK3C3, IMPA1, IMPA2, MTMR1, MTMR2